Vitamin B6 metabolism in Megasphaera sp. NM10
Subsystem of 1273103.0 (lanl/friendlyNets), a genome-scale metabolic model of Megasphaera sp. NM10. It holds 6 reactions and 5 genes.
The model file names no subsystems; reactions are grouped by the subsystem or pathway that their identifiers have in BiGG, VMH, KEGG or MetaCyc, so a group may be only a fragment of its pathway.

1. NAD-dependent threonine 4-phosphate dehydrogenase (rxn03951_c0), EC 1.1.1.262
   4-(Phosphonooxy)-threonine + NAD <=> 2-Amino-3-oxo-4-phosphonooxybutyrate + NADH + H+  (cytosol)
   Genes: EPP19085.1

2. ATP:pyridoxal 5'-phosphotransferase (rxn00124_c0), EC 2.7.1.35
   Pyridoxal + ATP => Pyridoxal phosphate + ADP + H+  (cytosol)
   Genes: EPP16725.1 or EPP14389.1

3. O-Phospho-4-hydroxy-L-threonine phospho-lyase (adding water) (rxn03446_c0), EC 4.2.3.1
   H2O + 4-(Phosphonooxy)-threonine => 4-Hydroxy-L-threonine + Phosphate  (cytosol)
   Genes: EPP18077.1

4. ATP:pyridoxine 5'-phosphotransferase (rxn01396_c0), EC 2.7.1.-, 2.7.1.35
   Pyridoxol + ATP => Pyridoxine phosphate + ADP + H+  (cytosol)
   Genes: EPP16725.1 or EPP14389.1

5. ATP:pyridoxal 5'-phosphotransferase (rxn01807_c0), EC 2.7.1.35
   PM + ATP => Pyridoxamine phosphate + ADP + H+  (cytosol)
   Genes: EPP16725.1 or EPP14389.1

6. O-Phospho-4-hydroxy-L-threonine:2-oxoglutarate aminotransferase (rxn03445_c0), EC 2.6.1.52
   2-Oxoglutarate + 4-(Phosphonooxy)-threonine <=> 2-Oxo-3-hydroxy-4-phosphobutanoate + L-Glutamate  (cytosol)
   Genes: EPP19060.1

Genes: EPP19085.1, EPP16725.1, EPP14389.1, EPP18077.1, EPP19060.1